thioredoxin pathway in an organism or community that the file does not name
Subsystem of B_producta (DriesClose/Validation-PaRMMoSaHN), a genome-scale metabolic model of an organism or community that the file does not name. It holds 3 reactions and 4 genes.

reaction | equation | compartment | EC | gene rule | PMID
NADPH:oxidized-thioredoxin oxidoreductase | H+ + NADPH + trdox → NADP + trdrd | cytosol | 1.8.1.9, 1.6.4.5 | OCPOBL_08700 or OCPOBL_11410 or OCPOBL_17645 or OCPOBL_21175 | -
L-cysteine,glutathione:NADP+ oxidoreductase (disulfide-forming) | NADPH + S-Glutathionyl-L-cysteine → GSH + NADP + L-Cysteine | cytosol | 1.8.1.9, 1.6.4.5 | OCPOBL_08700 or OCPOBL_11410 or OCPOBL_17645 or OCPOBL_21175 | -
methaneselenol:NADP+ oxidoreductase | 2 H+ + 2 NADPH + Methylselenic acid → 2 H2O + 2 NADP + Methaneselenol | cytosol | 1.8.1.9, 1.6.4.5 | OCPOBL_08700 or OCPOBL_11410 or OCPOBL_17645 or OCPOBL_21175 | -